One subsystem of SRR9220487.asm1 (Gibbons-Lab/2021_microbiome_course_data), a genome-scale metabolic model of an organism or community that the file does not name: 15 reactions and 25 genes.
The model file names no subsystems; reactions are grouped by the subsystem or pathway that their identifiers have in BiGG, VMH, KEGG or MetaCyc, so a group may be only a fragment of its pathway.

reaction | equation | compartment | EC | gene rule | PMID
Alcohol dehydrogenase (butanol) NADP depnedent | Butanol + NADP+ => Butanal + H+ + NADPH | cytosol | 1.1.1.-, 1.1.1.1, 1.1.1.188, 1.1.1.2, 1.1.1.21 | k141_152_35 | -
Butanol synthase | Butanal + H+ + NADH <=> 1-Butanol + NAD+ | cytosol | 1.1.1.- | k141_107_119 or k141_152_35 or k141_153_174 or k141_24_123 or k141_32_102 or k141_74_29 or k141_91_97 | -
Butanol synthase (NADPH) | Butanal + H+ + NADPH => 1-Butanol + NADP+ | cytosol | 1.1.1.-, 1.1.1.1, 1.1.1.188, 1.1.1.2, 1.1.1.21 | k141_123_4 or k141_152_35 | -
3-HYDROXYBUTYRATE-DEHYDROGENASE-RXN | (R)-3-Hydroxybutanoate + NAD+ <=> Acetoacetate + H+ + NADH | cytosol | 1.1.1.30 | k141_122_22 or k141_153_117 or k141_51_149 | -
BNOCA | Butanoyl-CoA + H+ + NADPH => Butanal + CoA + NADP+ | cytosol | - | k141_152_35 | -
Butyryl-coA reductase (NADH) | Butanoyl-CoA + H+ + NADH => Butanal + CoA + NAD+ | cytosol | 1.2.1.10, 1.2.1.57, 1.2.1.87 | k141_152_35 | -
R R  butanediol dehydrogenase | R R 2 3 Butanediol + NAD+ <=> R Acetoin + H+ + NADH | cytosol | 1.1.1.4 | k141_124_55 or k141_149_126 or k141_24_59 or k141_91_136 | -
Acetoin dehydrogenase | R Acetoin + NAD+ => Diacetyl + H+ + NADH | cytosol | 1.1.1.303 | k141_122_22 or k141_91_97 | -
ACTD_1 | Diacetyl + NADH + H+ => R Acetoin + NAD+ | cytosol | - | k141_13_60 | -
Acetoin dehydrogenase | R Acetoin + NADP+ => Diacetyl + H+ + NADPH | cytosol | - | k141_122_22 or k141_91_97 | -
SAOR | Diacetyl + NADH + H+ => S-acetoin + NAD+ | cytosol | - | k141_13_60 | -
AAAN | Acetaldehyde + Acetyl-CoA + H+ + NADH <=> S-acetoin + CoA + NAD+ | cytosol | - | k141_18_31 | -
3-Hydroxybutanoyl-CoA:NADP+ oxidoreductase | Acetoacetyl-CoA + H+ + NADPH <=> (S)-3-Hydroxybutanoyl-CoA + NADP+ | cytosol | 1.1.1.157, 1.1.1.35 | k141_5_9 | -
HCO3 equilibration reaction | CO2 + H2O <=> H+ + Bicarbonate | cytosol | 4.2.1.1 | k141_152_67 or k141_2_29 or k141_51_15 (can also be spontaneous) | -
HMGL_2 | Hydroxymethylglutaryl CoA => Acetoacetate + Acetyl-CoA | cytosol | - | k141_45_119 or k141_5_7 or k141_5_8 or k141_94_79 | -

Genes: k141_18_31, k141_122_22, k141_91_97, k141_13_60, k141_152_35, k141_153_117, k141_51_149, k141_124_55, k141_149_126, k141_24_59, k141_91_136, k141_107_119, k141_153_174, k141_24_123, k141_32_102, k141_74_29, k141_123_4, k141_5_9, k141_152_67, k141_2_29, k141_51_15, k141_45_119, k141_5_7, k141_5_8, k141_94_79

Subsystem: Butanoate metabolism